Psychrobacter_sp_S38_bc33_testmultiplegenomes (TheMEMOLab/SalmonMicrobialGenomeAtlas_SMGA): Peptidoglycan biosynthesis
Organism: an organism or community that the file does not name
7 reactions and 5 genes.
The model file names no subsystems; reactions are grouped by the subsystem or pathway that their identifiers have in BiGG, VMH, KEGG or MetaCyc, so a group may be only a fragment of its pathway.

reaction | equation | compartment | EC | gene rule | PMID
UDP N acetylmuramoyl L alanyl D glutamyl L lysine alanyl D alanine | ATP + D-Alanyl-D-alanine + UDP-N-acetylmuramoyl-L-alanyl-gamma-D-glutamyl-L-lysine → H+ + ADP + Phosphate + UDP-N-acetylmuramoyl-L-alanyl-gamma-D-glutamyl-L-lysyl-D-alanyl-D-alanine | cytosol | 6.3.2.10 | Psychrobacter_sp._S38_bc33__testmultiplegenomes.RAST.CDS.989 | -
UDPMurAcoyl L Ala D gamma Glu L Lys D Ala D Ala undecaprenyl phosphate phospho N acetylmuramoyl pentapeptide transferase | UDP-N-acetylmuramoyl-L-alanyl-gamma-D-glutamyl-L-lysyl-D-alanyl-D-alanine + Undecaprenyl phosphate ⇌ UMP + Undecaprenyl-diphospho-N-acetylmuramoyl-L-alanyl-gamma-D-glutamyl-L-lysyl-D-alanyl-D-alanine | cytosol | 2.7.8.13 | Psychrobacter_sp._S38_bc33__testmultiplegenomes.RAST.CDS.988 | -
UDP N acetyl D glucosamine N acetyl alpha D muramyloyl L Ala gamma D Glu L Lys D Ala D Ala diphosphoundecaprenol 4 beta N acetylglucosaminlytransferase | UDP-N-acetyl-D-glucosamine + Undecaprenyl-diphospho-N-acetylmuramoyl-L-alanyl-gamma-D-glutamyl-L-lysyl-D-alanyl-D-alanine ⇌ UDP + Undecaprenyl-diphospho-N-acetylmuramoyl-(N-acetylglucosamine)-L-alanyl-gamma-D-glutamyl-L-lysyl-D-alanyl-D-alanine | cytosol | 2.4.1.227 | Psychrobacter_sp._S38_bc33__testmultiplegenomes.RAST.CDS.628 | -
Undecaprenyl diphospho N acetylmuramoyl N acetylglucosamine L alanyl gamma D glutamyl L lysyl D alanyl D alanine ammonia ligase ADP forming | ATP + Ammonium + Undecaprenyl-diphospho-N-acetylmuramoyl-(N-acetylglucosamine)-L-alanyl-gamma-D-glutamyl-L-lysyl-D-alanyl-D-alanine → H+ + ADP + Phosphate + Undecaprenyl-diphospho-N-acetylmuramoyl-(N-acetylglucosamine)-L-alanyl-D-isoglutaminyl-L-lysyl-D-alanyl-D-alanine | cytosol | 6.3.5.- | Psychrobacter_sp._S38_bc33__testmultiplegenomes.RAST.CDS.2692 | -
UDP N acetylmuramoyl L alanyl gamma D glutamyl meso 2 6 diaminopimeloyl D alanyl D alanine undecaprenyl phosphate phospho N acetylmuramoyl pentapeptide transferase | UDP-N-acetylmuramoyl-L-alanyl-D-glutamyl-meso-2,6-diaminopimeloyl-D-alanyl-D-alanine + Undecaprenyl phosphate ⇌ UMP + Undecaprenyl-diphospho-N-acetylmuramoyl-L-alanyl-D-glutamyl-meso-2,6-diaminopimeloyl-D-alanyl-D-alanine | cytosol | 2.7.8.13 | Psychrobacter_sp._S38_bc33__testmultiplegenomes.RAST.CDS.988 | -
UDP N acetyl D glucosamine undecaprenyl diphospho N acetylmuramoyl L alanyl gamma D glutamyl meso 2 6 diaminopimeloyl D alanyl D alanine 4 beta N acetylglucosaminlytransferase | UDP-N-acetyl-D-glucosamine + Undecaprenyl-diphospho-N-acetylmuramoyl-L-alanyl-D-glutamyl-meso-2,6-diaminopimeloyl-D-alanyl-D-alanine ⇌ UDP + Undecaprenyl-diphospho-N-acetylmuramoyl-(N-acetylglucosamine)-L-ala-D-glu-meso-2,6-diaminopimeloyl-D-ala-D-ala | cytosol | 2.4.1.227 | Psychrobacter_sp._S38_bc33__testmultiplegenomes.RAST.CDS.628 | -
undecaprenyl diphosphate phosphohydrolase | H2O + Undecaprenyl diphosphate → 2 H+ + Phosphate + Undecaprenyl phosphate | cytosol | 3.6.1.27 | Psychrobacter_sp._S38_bc33__testmultiplegenomes.RAST.CDS.581 | -

Genes: Psychrobacter_sp._S38_bc33__testmultiplegenomes.RAST.CDS.989, Psychrobacter_sp._S38_bc33__testmultiplegenomes.RAST.CDS.2692, Psychrobacter_sp._S38_bc33__testmultiplegenomes.RAST.CDS.628, Psychrobacter_sp._S38_bc33__testmultiplegenomes.RAST.CDS.581, Psychrobacter_sp._S38_bc33__testmultiplegenomes.RAST.CDS.988